4-deoxy-L-threo-hex-4-enopyranuronate degradation in Nostoc punctiforme
Subsystem of Nostoc-punctiforme (paromita98/RECONSTRUCTION-OF-GENOME-SCALE-METABOLIC-MODEL), a genome-scale metabolic model of Nostoc punctiforme. It holds 5 reactions.

1. ATP:2-dehydro-3-deoxy-D-gluconate 6-phosphotransferase, EC 2.7.1.178, 2.7.1.45
   ATP + 2-keto-3-deoxygluconate → H+ + ADP + 2-Keto-3-deoxy-6-phosphogluconate  (cytosol)

2. 2-dehydro-3-deoxy-D-gluconate-6-phosphate D-glyceraldehyde-3-phosphate-lyase, EC 4.1.2.55, 4.1.2.14
   2-Keto-3-deoxy-6-phosphogluconate ⇌ Pyruvate + Glyceraldehyde3-phosphate  (cytosol)

3. 2-dehydro-3-deoxy-D-galactonate-6-phosphate D-glyceraldehyde-3-phosphate-lyase (pyruvate-forming), EC 4.1.2.55, 4.1.2.14
   2-Dehydro-3-deoxy-D-galactonate 6-phosphate ⇌ Pyruvate + Glyceraldehyde3-phosphate  (cytosol)

4. D-4-Hydroxy-2-oxoglutarate glyoxylate-lyase, EC 4.1.2.55, 4.1.2.14
   (2R)-2-hydroxy-4-oxopentanedioate ⇌ Pyruvate + Glyoxalate  (cytosol)

5. ATP:2-dehydro-3-deoxy-D-gluconate 6-phosphotransferase, EC 2.7.1.178, 2.7.1.45
   ATP + 2-keto-3-deoxygluconate → H+ + ADP + 2-Dehydro-3-deoxy-D-galactonate 6-phosphate  (cytosol)